Cardiolipin Biosynthesis CL(20:2(11Z,14Z)/18:0/14:0/18:2(9Z,12Z)) (SMP0318356)

Organism: Mus musculus
Category: Metabolite Pathway / Metabolic

Reactions among these elements:
1. Dihydroxyacetone phosphate + NADH => Glycerol 3-phosphate + NAD; catalyst: Glycerol-3-phosphate dehydrogenase [NAD(+)], cytoplasmic (Gpd1)
2. Eicosadienoyl-CoA + Glycerol 3-phosphate => Coenzyme A + LysoPA(20:2(11Z,14Z)/0:0); catalyst: Glycerol-3-phosphate acyltransferase (Gpam)

Proteins:
Glycerol-3-phosphate dehydrogenase [NAD(+)], cytoplasmic (Gpd1, P13707); Glycerol-3-phosphate dehydrogenase [NAD(+)], cytoplasmic (Gpd1, Q5DTS5); 1-Acyl-sn-glycerol-3-phosphate acyltransferase epsilon (Agpat5, Q9D1E8); 1-acyl-sn-glycerol-3-phosphate acyltransferase epsilon (Agpat5, Q8CGN6); Phosphatidate cytidylyltransferase 2 (Cds2, Q99L43); Phosphatidate cytidylyltransferase 2 (Cds2, Q6NSU1); CDP-diacylglycerol--glycerol-3-phosphate 3-phosphatidyltransferase, mitochondrial (Pgs1, Q8BHF7); CDP-diacylglycerol--glycerol-3-phosphate 3-phosphatidyltransferase, mitochondrial (Pgs1, Q8R4R7); Phosphatidylglycerophosphatase and protein-tyrosine phosphatase 1 (Ptpmt1, Q66GT5); Phosphatidylglycerophosphatase and protein-tyrosine phosphatase 1 (Ptpmt1, Q9D622); Glycerol-3-phosphate acyltransferase; Cardiolipin synthase

Genes in the diagram:
Gpam, Crls1

Metabolites:
CDP-DG(14:0/18:2(9Z,12Z)); Coenzyme A; Cytidine monophosphate; Cytidine triphosphate; Dihydroxyacetone phosphate; Eicosadienoyl-CoA; Glycerol 3-phosphate; Hydrogen Ion; LysoPA(20:2(11Z,14Z)/0:0); NAD; NADH; PA(20:2(11Z,14Z)/18:0); PG(16:0/16:0); Phosphate; Pyrophosphate; Stearoyl-CoA; Water

Summary:
Cardiolipin (CL) is an important component of the inner mitochondrial membrane where it constitutes about 20% of the total lipid composition. It is essential for the optimal function of numerous enzymes that are involved in mitochondrial energy metabolism (Wikipedia). Cardiolipin biosynthesis occurs mainly in the mitochondria, but there also exists an alternative synthesis route for CDP-diacylglycerol that takes place in the endoplasmic reticulum. This second route may supplement this pathway. All membrane-localized enzymes are coloured dark green in the image. First, dihydroxyacetone phosphate (or glycerone phosphate) from glycolysis is used by the cytosolic enzyme glycerol-3-phosphate dehydrogenase [NAD(+)] to synthesize sn-glycerol 3-phosphate. Second, the mitochondrial outer membrane enzyme glycerol-3-phosphate acyltransferase esterifies an acyl-group to the sn-1 position of sn-glycerol 3-phosphate to form 1-acyl-sn-glycerol 3-phosphate (lysophosphatidic acid or LPA). Third, the enzyme 1-acyl-sn-glycerol-3-phosphate acyltransferase converts LPA into phosphatidic acid (PA or 1,2-diacyl-sn-glycerol 3-phosphate) by esterifying an acyl-group to the sn-2 position of the glycerol backbone. PA is then transferred to the inner mitochondrial membrane to continue cardiolipin synthesis. Fourth, magnesium-dependent phosphatidate cytidylyltransferase catalyzes the conversion of PA into CDP-diacylglycerol. Fifth, CDP-diacylglycerol--glycerol-3-phosphate 3-phosphatidyltransferase synthesizes phosphatidylglycerophosphate (PGP). Sixth, phosphatidylglycerophosphatase and protein-tyrosine phosphatase dephosphorylates PGP to form phosphatidylglycerol (PG). Last, cardiolipin synthase catalyzes the synthesis of cardiolipin by transferring a phosphatidyl group from a second CDP-diacylglycerol to PG. It requires a divalent metal cation cofactor.

References:
PMID 3027100, PMID 3755721, PMID 3015943, PMID 1721057, PMID 16682971, PMID 16141072